A KEGG organism pathway
Organism: Campylobacter iguaniorum (Prokaryotes > Bacteria > Campylobacterota > Campylobacter)
The steps and any description are KEGG's general ones. This genome's genes are matched to them by orthology.

Reaction sequence 1
(1) ADP => dADP. dADP + Thioredoxin disulfide + H2O <=> Thioredoxin + ADP (R02017, EC 1.17.4.1). Catalysed by ribonucleoside-diphosphate reductase alpha chain: nrdA (CIG1485E_1714); ribonucleoside-diphosphate reductase beta chain: nrdB (CIG1485E_0075).
(2) dADP <=> dATP. ATP + dADP <=> ADP + dATP (R01137, EC 2.7.4.6). Catalysed by nucleoside-diphosphate kinase: ndk (CIG1485E_0248).
(3) New starting compound: GDP => dGDP. dGDP + Thioredoxin disulfide + H2O <=> GDP + Thioredoxin (R02019, EC 1.17.4.1). Catalysed by ribonucleoside-diphosphate reductase alpha chain: nrdA; ribonucleoside-diphosphate reductase beta chain: nrdB.
(4) dGDP <=> dGTP. ATP + dGDP <=> ADP + dGTP (R01857, EC 2.7.4.6). Catalysed by nucleoside-diphosphate kinase: ndk.
(5) New starting compound: CDP => dCDP. dCDP + Thioredoxin disulfide + H2O <=> Thioredoxin + CDP (R02024, EC 1.17.4.1). Catalysed by ribonucleoside-diphosphate reductase alpha chain: nrdA; ribonucleoside-diphosphate reductase beta chain: nrdB.
(6) dCDP <=> dCTP. ATP + dCDP <=> ADP + dCTP (R02326, EC 2.7.4.6). Catalysed by nucleoside-diphosphate kinase: ndk.
(7) New starting compound: UDP <=> dUDP. dUDP + Thioredoxin disulfide + H2O <=> Thioredoxin + UDP (R02018, EC 1.17.4.1). Catalysed by ribonucleoside-diphosphate reductase alpha chain: nrdA; ribonucleoside-diphosphate reductase beta chain: nrdB.
(8) dUDP <=> dUTP. ATP + dUDP <=> ADP + dUTP (R02331, EC 2.7.4.6). Catalysed by nucleoside-diphosphate kinase: ndk.

Reaction sequence 2
(1) IMP => Xanthosine 5'-phosphate. IMP + NAD+ + H2O <=> Xanthosine 5'-phosphate + NADH + H+ (R01130, EC 1.1.1.205). Catalysed by IMP dehydrogenase: guaB (CIG1485E_0705).
(2) Xanthosine 5'-phosphate => GMP. ATP + Xanthosine 5'-phosphate + Ammonia <=> AMP + Diphosphate + GMP (R01230, EC 6.3.5.2). Catalysed by GMP synthase (glutamine-hydrolysing): guaA (CIG1485E_1290). Alternatively: ATP + Xanthosine 5'-phosphate + L-Glutamine + H2O <=> AMP + Diphosphate + GMP + L-Glutamate (R01231, EC 6.3.5.2). Catalysed by GMP synthase (glutamine-hydrolysing): guaA.
(3) GMP <=> GDP. ATP + GMP <=> ADP + GDP (R00332, EC 2.7.4.8). Catalysed by guanylate kinase: gmk (CIG1485E_1433).
(4) GDP <=> GTP. ATP + GDP <=> ADP + GTP (R00330, EC 2.7.4.6). Catalysed by nucleoside-diphosphate kinase: ndk.

Reaction sequence 3
(1) UMP <=> UDP. ATP + UMP <=> ADP + UDP (R00158, EC 2.7.4.22). Catalysed by uridylate kinase: pyrH (CIG1485E_1249).
(2) UDP <=> UTP. ATP + UDP <=> ADP + UTP (R00156, EC 2.7.4.6). Catalysed by nucleoside-diphosphate kinase: ndk.
(3) UTP => CTP. ATP + UTP + Ammonia <=> ADP + Orthophosphate + CTP (R00571, EC 6.3.4.2). Catalysed by CTP synthase: pyrG (CIG1485E_1640). Alternatively: ATP + UTP + L-Glutamine + H2O <=> ADP + Orthophosphate + CTP + L-Glutamate (R00573, EC 6.3.4.2). Catalysed by CTP synthase: pyrG.
(4) CTP <=> CDP. ATP + CDP <=> ADP + CTP (R00570, EC 2.7.4.6). Catalysed by nucleoside-diphosphate kinase: ndk.

Reaction sequence 4
(1) IMP => N6-(1,2-Dicarboxyethyl)-AMP. GTP + IMP + L-Aspartate <=> GDP + Orthophosphate + N6-(1,2-Dicarboxyethyl)-AMP (R01135, EC 6.3.4.4). Catalysed by adenylosuccinate synthase: purA (CIG1485E_0429).
(2) N6-(1,2-Dicarboxyethyl)-AMP => AMP. N6-(1,2-Dicarboxyethyl)-AMP <=> Fumarate + AMP (R01083, EC 4.3.2.2). Catalysed by adenylosuccinate lyase: purB (CIG1485E_1713).
(3) AMP <=> ADP. ATP + AMP <=> 2 ADP (R00127, EC 2.7.4.3). Catalysed by adenylate kinase: adk (CIG1485E_1240).
(4) ADP <=> ATP. ATP + NDP <=> ADP + Nucleoside triphosphate (R00331, EC 2.7.4.6). Catalysed by nucleoside-diphosphate kinase: ndk.

Reaction sequence 5 (genes listed for only part of it)
(1) UDP <=> dUDP. Reaction R02018 (nrdA, nrdB), as in step 7 of reaction sequence 1.
(2) dUDP <=> dUTP. Reaction R02331 (ndk), as in step 8 of reaction sequence 1.
(3) dUTP => dUMP. Reaction R02100. No gene is listed for this step.
(4) dUMP => dTMP. 5,10-Methylenetetrahydrofolate + dUMP + NADPH + H+ <=> Tetrahydrofolate + dTMP + NADP+ (R06613, EC 2.1.1.148). Catalysed by thymidylate synthase (FAD): thyX (CIG1485E_1696).
(5) dTMP => dTDP. ATP + dTMP <=> ADP + dTDP (R02094, EC 2.7.4.9). Catalysed by dTMP kinase: tmk (CIG1485E_0847).
(6) dTDP <=> dTTP. ATP + dTDP <=> ADP + dTTP (R02093, EC 2.7.4.6). Catalysed by nucleoside-diphosphate kinase: ndk.

Reaction sequence 6 (genes listed for only part of it)
(1) AMP => IMP. Reaction R00181. No gene is listed for this step.
(2) IMP => Inosine. IMP + H2O <=> Inosine + Orthophosphate (R01126, EC 3.1.3.5). Catalysed by 5'/3'-nucleotidase: surE (CIG1485E_0336).
(3) From the substrate of step 1: AMP => Adenosine. AMP + H2O <=> Adenosine + Orthophosphate (R00183, EC 3.1.3.5). Catalysed by 5'/3'-nucleotidase: surE.
(4) Adenosine => Inosine. Adenosine + H2O <=> Inosine + Ammonia (R01560, EC 3.5.4.4). Catalysed by purine-nucleoside/S-methyl-5'-thioadenosine phosphorylase / adenosine deaminase: CIG1485E_1444.
(5) Inosine <=> Hypoxanthine. Inosine + Orthophosphate <=> Hypoxanthine + alpha-D-Ribose 1-phosphate (R01863, EC 2.4.2.1). Catalysed by purine-nucleoside/S-methyl-5'-thioadenosine phosphorylase / adenosine deaminase: CIG1485E_1444.
(6) Hypoxanthine => Xanthine. Reaction R01768 or R01769. No gene is listed for this step.
(7) Xanthine => Urate. Reaction R02103 or R02107. No gene is listed for this step.

Reaction sequence 7 (genes listed for only part of it)
(1) GMP => Guanosine. GMP + H2O <=> Guanosine + Orthophosphate (R01227, EC 3.1.3.5). Catalysed by 5'/3'-nucleotidase: surE.
(2) Guanosine <=> Guanine. Guanosine + Orthophosphate <=> Guanine + alpha-D-Ribose 1-phosphate (R02147, EC 2.4.2.1). Catalysed by purine-nucleoside/S-methyl-5'-thioadenosine phosphorylase / adenosine deaminase: CIG1485E_1444.
(3) Guanine => Xanthine. Reaction R01676. No gene is listed for this step.
(4) Xanthine => Urate. Reaction R02103 or R02107. No gene is listed for this step.

Further reactions
* Adenine <=> AMP. AMP + Diphosphate <=> Adenine + 5-Phospho-alpha-D-ribose 1-diphosphate (R00190, EC 2.4.2.7). Catalysed by adenine phosphoribosyltransferase: apt (CIG1485E_1211).
* dGMP => Deoxyguanosine. dGMP + H2O <=> Deoxyguanosine + Orthophosphate (R01968, EC 3.1.3.5). Catalysed by 5'/3'-nucleotidase: surE.
* Guanine => GMP. GMP + Diphosphate <=> Guanine + 5-Phospho-alpha-D-ribose 1-diphosphate (R01229, EC 2.4.2.22). Catalysed by xanthine phosphoribosyltransferase: CIG1485E_0634.
* dGMP <=> dGDP. ATP + dGMP <=> ADP + dGDP (R02090, EC 2.7.4.8). Catalysed by guanylate kinase: gmk.
* Uracil => UMP. UMP + Diphosphate <=> Uracil + 5-Phospho-alpha-D-ribose 1-diphosphate (R00966, EC 2.4.2.9). Catalysed by uracil phosphoribosyltransferase: upp (CIG1485E_1508).
* UMP => Uridine. UMP + H2O <=> Uridine + Orthophosphate (R00963, EC 3.1.3.5). Catalysed by 5'/3'-nucleotidase: surE.
* CMP => Cytidine. CMP + H2O <=> Cytidine + Orthophosphate (R00511, EC 3.1.3.5). Catalysed by 5'/3'-nucleotidase: surE.
* dUMP => dUDP. ATP + dUMP <=> ADP + dUDP (R02098, EC 2.7.4.9). Catalysed by dTMP kinase: tmk.
* dUMP => Deoxyuridine. dUMP + H2O <=> Deoxyuridine + Orthophosphate (R02102, EC 3.1.3.5). Catalysed by 5'/3'-nucleotidase: surE.
* dCMP => Deoxycytidine. dCMP + H2O <=> Deoxycytidine + Orthophosphate (R01664, EC 3.1.3.5). Catalysed by 5'/3'-nucleotidase: surE.
* dCTP => dUTP. dCTP + H2O <=> dUTP + Ammonia (R02325, EC 3.5.4.13). Catalysed by dCTP deaminase: dcd (CIG1485E_1518).
* dTMP => Thymidine. dTMP + H2O <=> Thymidine + Orthophosphate (R01569, EC 3.1.3.5). Catalysed by 5'/3'-nucleotidase: surE.
* dTTP => dTMP. dTTP + H2O <=> dTMP + Diphosphate (R11323, EC 3.6.1.-). Catalysed by nucleoside triphosphate pyrophosphatase: maf (CIG1485E_0751).
* Adenosine <=> Adenine. Adenosine + Orthophosphate <=> Adenine + alpha-D-Ribose 1-phosphate (R01561, EC 2.4.2.1). Catalysed by purine-nucleoside/S-methyl-5'-thioadenosine phosphorylase / adenosine deaminase: CIG1485E_1444.
* Xanthine => Xanthosine 5'-phosphate. Xanthosine 5'-phosphate + Diphosphate <=> Xanthine + 5-Phospho-alpha-D-ribose 1-diphosphate (R02142, EC 2.4.2.22). Catalysed by xanthine phosphoribosyltransferase: CIG1485E_0634.
* Xanthosine 5'-phosphate => Xanthosine. Xanthosine 5'-phosphate + H2O <=> Xanthosine + Orthophosphate (R02719, EC 3.1.3.5). Catalysed by 5'/3'-nucleotidase: surE.
* ATP => dATP. ATP + Formate <=> dATP + CO2 + H2O (R11634, EC 1.1.98.6). Catalysed by ribonucleoside-triphosphate reductase (formate): nrdD2 (CIG1485E_0070).
* GTP => dGTP. GTP + Formate <=> dGTP + CO2 + H2O (R11633, EC 1.1.98.6). Catalysed by ribonucleoside-triphosphate reductase (formate): nrdD2.
* UTP => UMP. UTP + H2O <=> UMP + Diphosphate (R00662, EC 3.6.1.-). Catalysed by nucleoside triphosphate pyrophosphatase: maf.
* UTP => dUTP. UTP + Formate <=> dUTP + CO2 + H2O (R11635, EC 1.1.98.6). Catalysed by ribonucleoside-triphosphate reductase (formate): nrdD2.
* CTP => CMP. CTP + H2O <=> CMP + Diphosphate (R00515, EC 3.6.1.-). Catalysed by nucleoside triphosphate pyrophosphatase: maf.
* CTP => dCTP. CTP + Formate <=> dCTP + CO2 + H2O (R11636, EC 1.1.98.6). Catalysed by ribonucleoside-triphosphate reductase (formate): nrdD2.
* XTP => Xanthosine 5'-phosphate. XTP + H2O <=> Xanthosine 5'-phosphate + Diphosphate (R02720, EC 3.6.1.66). Catalysed by XTP/dITP diphosphohydrolase: CIG1485E_0288.
* dIDP <=> dITP. ATP + dIDP <=> ADP + dITP (R03530, EC 2.7.4.6). Catalysed by nucleoside-diphosphate kinase: ndk.
* dITP => 2'-Deoxyinosine 5'-phosphate. dITP + H2O <=> 2'-Deoxyinosine 5'-phosphate + Diphosphate (R03531, EC 3.6.1.66). Catalysed by XTP/dITP diphosphohydrolase: CIG1485E_0288.
* 2'-Deoxyinosine 5'-phosphate => Deoxyinosine. 2'-Deoxyinosine 5'-phosphate + H2O <=> Deoxyinosine + Orthophosphate (R12958, EC 3.1.3.5). Catalysed by 5'/3'-nucleotidase: surE.
* IDP <=> ITP. ATP + IDP <=> ADP + ITP (R00722, EC 2.7.4.6). Catalysed by nucleoside-diphosphate kinase: ndk.
* dAMP <=> dADP. ATP + dAMP <=> ADP + dADP (R01547, EC 2.7.4.3). Catalysed by adenylate kinase: adk.
* dAMP => Deoxyadenosine. dAMP + H2O <=> Deoxyadenosine + Orthophosphate (R02088, EC 3.1.3.5). Catalysed by 5'/3'-nucleotidase: surE.

Name of this pathway: Nucleotide metabolism - Campylobacter iguaniorum
KEGG pathway caj01232
Class: Pathway map

Modules complete in this genome
* Adenine ribonucleotide biosynthesis, IMP => ADP,ATP (M00049)
* Guanine ribonucleotide biosynthesis, IMP => GDP,GTP (M00050)
* Pyrimidine ribonucleotide biosynthesis, UMP => UDP/UTP,CDP/CTP (M00052)
* Deoxyribonucleotide biosynthesis, ADP/GDP/CDP/UDP => dATP/dGTP/dCTP/dUTP (M00053)
